SRR9205911.asm1 (Gibbons-Lab/2021_microbiome_course_data): Methylglyoxal Metabolism
Organism: an organism or community that the file does not name
5 reactions and 7 genes.
The model file names no subsystems; reactions are grouped by the subsystem or pathway that their identifiers have in BiGG, VMH, KEGG or MetaCyc, so a group may be only a fragment of its pathway.

reaction | equation | compartment | EC | gene rule | PMID
Hydroxyacylglutathione hydrolase | H2O + (R)-S-Lactoylglutathione → Reduced glutathione + H+ + D-Lactate | cytosol | 3.1.2.6 | k141_43_239 | -
Methylglyoxal synthase | Dihydroxyacetone phosphate → Methylglyoxal + Phosphate | cytosol | 4.2.3.3 | k141_55_213 (can also be spontaneous) | -
Aldose reductase (methylglyoxal) | H+ + Methylglyoxal + Nicotinamide adenine dinucleotide phosphate - reduced → Acetol cytosol + Nicotinamide adenine dinucleotide phosphate | cytosol | 1.1.1.- | k141_43_117 or k141_43_238 or k141_44_144 or k141_55_113 | -
D-Lactaldehyde:NAD+ 1-oxidoreductase | H+ + Methylglyoxal + Nicotinamide adenine dinucleotide - reduced → D-Lactaldehyde + Nicotinamide adenine dinucleotide | cytosol | 1.1.1.78, 1.1.1.79 | k141_44_144 or k141_55_113 | -
Lacaldehyde reductase (R-propane-1,2-diol forming) | H+ + D-Lactaldehyde + Nicotinamide adenine dinucleotide - reduced ⇌ (R)-Propane-1,2-diol + Nicotinamide adenine dinucleotide | cytosol | 1.1.1.77 | k141_44_144 or k141_44_27 or k141_55_113 | -

Genes: k141_43_117, k141_43_238, k141_44_144, k141_55_113, k141_43_239, k141_44_27, k141_55_213